AGORA2 Enterococcus faecium 9830091 5: genome-scale metabolic model of Enterococcus faecium 9830091 5 (version 2.01)
AGORA2 reconstructs the metabolism of human-associated microbes: drafts from KBase/ModelSEED refined with the DEMETER pipeline (Heinken et al. 2023, PMID 36658342).

The model has 1065 reactions, 938 metabolites and 718 genes. Metabolites by compartment: cytosol 788, extracellular space 150.

Subsystems (reactions, genes):
- Exchange/demand reaction: 163, 114
- Transport, extracellular: 155, 172
- Glycerophospholipid metabolism: 112, 20
- Fatty acid synthesis: 101, 6
- Cell wall biosynthesis: 57, 25
- Nucleotide interconversion: 57, 33
- Glycolysis/gluconeogenesis: 29, 37
- Pentose phosphate pathway: 24, 23
- Pyrimidine synthesis: 22, 16
- Ubiquinone and other terpenoid-quinone biosynthesis: 19, 2
- Pyruvate metabolism: 18, 19
- Peptide metabolism: 18, 3
- Methionine and cysteine metabolism: 12, 18
- Terpenoid backbone biosynthesis: 12, 5
- Arginine and proline metabolism: 11, 11
- Aminosugar metabolism: 11, 10
- Purine synthesis: 11, 12
- Phenylalanine metabolism: 11, 13
- Folate metabolism: 11, 12
- Starch and sucrose metabolism: 10, 10
- NAD metabolism: 10, 8
- Pentose and glucuronate interconversions: 9, 8
- CoA synthesis: 9, 9
- Fructose and mannose metabolism: 9, 9
- Plant polysaccharide degradation: 8, 4
- Glycine, serine, alanine, and threonine metabolism: 8, 8
- Lysine metabolism: 7, 6
- Purine catabolism: 7, 6
- Valine, leucine, and isoleucine metabolism: 7, 4
- Pyrimidine catabolism: 7, 6
- Citric acid cycle: 7, 6
- Galactose metabolism: 7, 9
- Vitamin B12 metabolism: 6, 0
- Alanine and aspartate metabolism: 6, 8
- Glutamate metabolism: 6, 6
- Reactions with no subsystem: 6, 6
- Tyrosine metabolism: 5, 8
- Glutathione metabolism: 5, 6
- Squalene and cholesterol synthesis: 5, 5
- Thiamine metabolism: 5, 6
- Propanoate metabolism: 4, 4
- Nucleotide salvage pathway: 4, 4
- Drug metabolism: 4, 2
- Cholesterol metabolism: 4, 4
- Vitamin B6 metabolism: 4, 5
- Vitamin B2 metabolism: 4, 7
- Bile acid metabolism: 4, 4
- Inositol phosphate metabolism: 3, 1
- Benzoate degradation: 2, 2
- Butanoate metabolism: 2, 1
- Fatty acid oxidation: 2, 4
- Nucleotide sugar metabolism: 2, 3
- Urea cycle: 2, 1
- Others: 2, 5
- ROS detoxification: 2, 2
- Glyoxylate and dicarboxylate metabolism: 2, 1
- Phosphonate and phosphinate metabolism: 1, 1
- Biotin metabolism: 1, 3
- Heme synthesis: 1, 1
- Heparan sulfate degradation: 1, 2
- tRNA Charging: 1, 1
- Miscellaneous: 1, 0
- Histidine metabolism: 1, 1
- Selenoamino acid metabolism: 1, 1
- Biosynthesis of siderophore group nonribosomal peptides: 1, 2
- Aminophosphonate metabolism: 1, 1
- Oxidative phosphorylation: 1, 1
- Lipoate metabolism: 1, 1
- Lipopolysaccharide biosynthesis: 1, 1
- Sulfur metabolism: 1, 2
- Unassigned: 1, 3